One subsystem of 161899.3 (emmamglass/ProbioticsAndWomensHealth), a genome-scale metabolic model of Corynebacterium singulare: 18 reactions and 23 genes.
The model file names no subsystems; reactions are grouped by the subsystem or pathway that their identifiers have in BiGG, VMH, KEGG or MetaCyc, so a group may be only a fragment of its pathway.
Identifiers like csx:CSING_09165 are KEGG genes, often of other species, which seem to stand in for this genome's matching genes.

1. Dahpsyn-Rxn.N, EC 2.5.1.54, 4.1.2.15
   Phosphoenolpyruvate + D-Erythrose4-phosphate + H2O → DAHP + Phosphate  (cytosol)
   Genes: csx:CSING_09165

2. 3-Dehydroquinate-Synthase-Rxn.D, EC 4.2.3.4
   DAHP → 5-Dehydroquinate + Phosphate  (cytosol)
   Genes: csx:CSING_07590

3. 3-DEHYDROQUINATE-DEHYDRATASE-RXN, EC 4.2.1.10
   5-Dehydroquinate ⇌ H2O + 3-Dehydroshikimate  (cytosol)
   Genes: csx:CSING_07585

4. Shikimate 5-Dehydrogenase, EC 1.1.1.25, 1.1.1.282
   Shikimate + NADP ⇌ 3-Dehydroshikimate + NADPH + H+  (cytosol)
   Genes: csx:CSING_07610

5. L-Arogenate hydro-lyase (decarboxylating), EC 4.2.1.51, 4.2.1.91
   Pretyrosine + H+ → L-Phenylalanine + H2O + CO2  (cytosol)
   Genes: mgry:MSR1_10190 or sfd:USDA257_c22150 or cun:Cul210932_2191 or csx:CSING_12520 or pkr:AYO71_20925

6. ATP:shikimate 3-phosphotransferase, EC 2.7.1.71
   ATP + Shikimate ⇌ ADP + H+ + 3-phosphoshikimate  (cytosol)
   Genes: csx:CSING_07595

7. 3-Phosphoshikimate 1-Carboxyvinyltransferase, EC 2.5.1.19
   3-phosphoshikimate + Phosphoenolpyruvate → 5-O--1-Carboxyvinyl-3-phosphoshikimate + Phosphate  (cytosol)
   Genes: csx:CSING_03825

8. Chorismate Synthase, EC 4.2.3.5
   5-O--1-Carboxyvinyl-3-phosphoshikimate → Phosphate + Chorismate  (cytosol)
   Genes: csx:CSING_07600 or brv:CFK39_00005

9. ANS, EC 4.1.3.27
   L-Glutamine + Chorismate → Anthranilate + Pyruvate + L-Glutamate + H+  (cytosol)
   Genes: csx:CSING_13065 or csx:CSING_13060

10. ANPRT, EC 2.4.2.18
   Anthranilate + PRPP → PPi + H+ + N-5-phosphoribosyl-anthranilate  (cytosol)
   Genes: daa:AKL17_1428 or csx:CSING_13070

11. Pra Isomerase, EC 5.3.1.24
   N-5-phosphoribosyl-anthranilate ⇌ 1-(2-carboxyphenylamino)-1-deoxyribulose 5-phosphate  (cytosol)
   Genes: csx:CSING_13075

12. 1-(2-Carboxyphenylamino)-1-deoxy-D-ribulose-5-phosphate, EC 4.1.1.48
   1-(2-carboxyphenylamino)-1-deoxyribulose 5-phosphate + H+ → Indoleglycerol phosphate + H2O + CO2  (cytosol)
   Genes: csx:CSING_13075 or csx:CSING_08755

13. (1S,2R)-1-C-(Indol-3-Yl)Glycerol 3-Phosphate D-Glyceraldehyde-3-Phosphate-Lyase, EC 4.1.2.8, 4.2.1.20
   Indoleglycerol phosphate ⇌ indol + Glyceraldehyde3-phosphate  (cytosol)
   Genes: csx:CSING_13085 or csx:CSING_13080

14. L-Serine hydro-lyase (adding indoleglycerol-phosphate), EC 4.2.1.122, 4.2.1.20
   L-Serine + indol → L-Tryptophan + H2O  (cytosol)
   Genes: csx:CSING_13085 or csx:CSING_13080

15. Chorismate Pyruvate-Lyase (Amino-Accepting; Anthranilate-Forming), EC 4.1.3.27
   NH3 + Chorismate → H2O + Pyruvate + H+ + Anthranilate  (cytosol)
   Genes: csx:CSING_13065 or csx:CSING_13060

16. Chorismate Mutase, EC 5.4.99.5
   Chorismate → Prephenate  (cytosol)
   Genes: csx:CSING_04500

17. Prephenate Dehydratase, EC 4.2.1.51, 4.2.1.91
   Prephenate + H+ → Phenylpyruvate + H2O + CO2  (cytosol)
   Genes: mgry:MSR1_10190 or sfd:USDA257_c22150 or cun:Cul210932_2191 or csx:CSING_12520 or pkr:AYO71_20925

18. Prephenate Dehydrogenase, EC 1.3.1.12
   NAD + Prephenate → p-hydroxyphenylpyruvate + NADH + CO2  (cytosol)
   Genes: csx:CSING_00805

Subsystem: Phenylalanine, tyrosine and tryptophan biosynthesis